Pentose and glucuronate interconversions in Clostridium kluyveri (strain NBRC 12016)
Subsystem of Path2Models BMID000000141050, a genome-scale metabolic model of Clostridium kluyveri (strain NBRC 12016). It holds 4 reactions and 6 genes.
The model assigns no subsystems; reactions are grouped by the KEGG pathway of their KEGG reaction, so a group may be only a fragment of its pathway. Arrows are two-way because the pipeline did not curate directions.

1. D-Ribulose-5-phosphate 3-epimerase, EC 5.1.3.1
   D-xylulose 5-phosphate(2-) <-> D-ribulose 5-phosphate(2-)  (intracellular)
   Genes: CKR_1273 or MetaCyc_GJNQ_1318_MONOMER
   KEGG R01529

2. UTP:alpha-D-glucose-1-phosphate uridylyltransferase, EC 2.7.7.9
   H(+) + diphosphate(3-) + UDP-D-glucose(2-) <-> H(+) + UTP (3-) + alpha-D-glucose 1-phosphate(2-)  (intracellular)
   Genes: CKR_2816 or CKR_2971
   KEGG R00289

3. UDP-glucose:NAD+ 6-oxidoreductase, EC 1.1.1.22
   H2O + UDP-D-glucose(2-) + 2 NAD(+) <-> 3 H(+) + 2 NADH(2-) + UDP-alpha-D-glucuronate(3-)  (intracellular)
   Genes: CKR_1838
   KEGG R00286

4. 2,5-dioxopentanoate:NADP+ 5-oxidoreductase, EC 1.2.1.-, 1.2.1.26, 1.2.1.3
   H2O + NADP(+) + 2,5-dioxopentanoate <-> 2 H(+) + 2-oxoglutarate + NADPH  (intracellular)
   Genes: CKR_1943
   KEGG R00264